Starch and sucrose metabolism in Alistipes sp. 56_sp_Nov_56_25
Subsystem of 1896969.0 (lanl/friendlyNets), a genome-scale metabolic model of Alistipes sp. 56_sp_Nov_56_25. It holds 6 reactions and 19 genes.
The model file names no subsystems; reactions are grouped by the subsystem or pathway that their identifiers have in BiGG, VMH, KEGG or MetaCyc, so a group may be only a fragment of its pathway.

1. alpha,alpha-Trehalose:orthophosphate beta-D-glucosyltransferase, EC 2.4.1.64
   TRHL + Phosphate ⇌ beta-D-Glucose 1-phosphate + D-Glucose  (cytosol)
   Genes: OKY83344.1

2. Maltose:phosphate 1-beta-D-glucosyltransferase, EC 2.4.1.8
   Phosphate + Maltose ⇌ D-Glucose + beta-D-Glucose 1-phosphate  (cytosol)
   Genes: OKY83344.1

3. Maltodextrin glucosidase (maltotriose), EC 2.4.1.8, 3.2.1.20
   Amylotriose + H2O ⇌ D-Glucose + Maltose  (cytosol)
   Genes: OKY87262.1

4. maltose glucohydrolase, EC 3.2.1.20
   H2O + Maltose → 2 D-Glucose  (cytosol)
   Genes: OKY87262.1 or OKY86178.1 or OKY84987.1 or OKY86180.1 or OKY83011.1 or OKY83709.1 or OKY87331.1

5. beta-D-Glucose 1-phosphate 1,6-phosphomutase, EC 5.4.2.6
   beta-D-Glucose 1-phosphate ⇌ beta-D-Glucose 6-phosphate  (cytosol)
   Genes: OKY83460.1 or OKY83494.1

6. cellobiose glucohydrolase, EC 3.2.1.21, 3.2.1.74
   CELB + H2O → 2 D-Glucose  (cytosol)
   Genes: OKY83008.1 or OKY87897.1 or OKY83004.1 or OKY88165.1 or OKY83688.1 or OKY83007.1 or OKY86608.1 or OKY87752.1 or OKY82895.1

Genes: OKY87262.1, OKY86178.1, OKY84987.1, OKY86180.1, OKY83011.1, OKY83709.1, OKY87331.1, OKY83344.1, OKY83460.1, OKY83494.1, OKY83008.1, OKY87897.1, OKY83004.1, OKY88165.1, OKY83688.1, OKY83007.1, OKY86608.1, OKY87752.1, OKY82895.1